Pyrimidine metabolism in Exiguobacterium sibiricum (strain DSM 17290 / JCM 13490 / 255-15)
Subsystem of Path2Models BMID000000140514, a genome-scale metabolic model of Exiguobacterium sibiricum (strain DSM 17290 / JCM 13490 / 255-15). It holds 63 reactions and 47 genes.
The model assigns no subsystems; reactions are grouped by the KEGG pathway of their KEGG reaction, so a group may be only a fragment of its pathway. Arrows are two-way because the pipeline did not curate directions.

reaction | equation | compartment | EC | gene rule | PMID
MNXR56029_i: ATP:UMP phosphotransferase | UDP + ADP <=> ATP + UMP(2-) | intracellular | 2.7.4.14, 2.7.4.22, 2.7.4.25, 2.7.4.4 | pyrH or cmk | -
MNXR56037_i: UMP:diphosphate phospho-alpha-D-ribosyltransferase | uracil + 5-phosphoribosyl diphosphate <=> diphosphate(3-) + UMP(2-) | intracellular | 2.4.2.9 | pyrR or upp | -
MNXR55810_i: Orotidine-5'-phosphate:diphosphate phospho-alpha-D-ribosyl-transferase | orotate + 5-phosphoribosyl diphosphate <=> diphosphate(3-) + orotidine 5'-phosphate(3-) | intracellular | 2.4.2.10 | pyrE | -
MNXR3967_i: orotidine-5'-phosphate carboxy-lyase (UMP-forming) | H(+) + orotidine 5'-phosphate(3-) <=> CO(2) + UMP(2-) | intracellular | 4.1.1.23 | pyrF | -
MNXR5306_i: ATP:uridine 5'-phosphotransferase | H(+) + ADP + UMP(2-) <=> uridine + ATP | intracellular | 2.7.1.48 | udk | -
MNXR59210_i: UTP:uridine 5'-phosphotransferase | 2 H(+) + UDP + UMP(2-) <=> UTP (3-) + uridine | intracellular | 2.7.1.48 | udk | -
MNXR56043_i: GTP:uridine 5'-phosphotransferase | H(+) + uridine + GTP <=> H(+) + GDP(2-) + UMP(2-) | intracellular | 2.7.1.48 | udk | -
MNXR55181_i: GTP:cytidine 5'-phosphotransferase | H(+) + cytidine + GTP <=> H(+) + GDP(2-) + CMP | intracellular | 2.7.1.-, 2.7.1.48 | udk | -
MNXR56044_i: ITP:uridine 5'-phosphotransferase | 2 H(+) + UMP(2-) + IDP <=> uridine + ITP(3-) | intracellular | 2.7.1.48 | udk | -
MNXR59209_i: ITP:cytidine 5'-phosphotransferase | 2 H(+) + CMP + IDP <=> cytidine + ITP(3-) | intracellular | 2.7.1.48 | udk | -
MNXR1376_i: ATP:cytidine 5'-phosphotransferase | H(+) + CMP + ADP <=> ATP + cytidine | intracellular | 2.7.1.-, 2.7.1.48, 2.7.1.76 | udk | -
MNXR59163_i: UTP:cytidine 5'-phosphotransferase | 2 H(+) + UDP + CMP <=> UTP (3-) + cytidine | intracellular | 2.7.1.48 | udk | -
MNXR59265_i: dATP:cytidine 5'-phosphotransferase | H(+) + CMP + dADP <=> dATP + cytidine | intracellular | 2.7.1.48 | udk | -
MNXR59318_i: dGTP:cytidine 5'-phosphotransferase | 2 H(+) + CMP + dGDP <=> cytidine + dGTP(3-) | intracellular | 2.7.1.48 | udk | -
MNXR59319_i: dTTP:cytidine 5'-phosphotransferase | 2 H(+) + dTDP + CMP <=> cytidine + dTTP(3-) | intracellular | 2.7.1.48 | udk | -
MNXR59359_i: dCTP:cytidine 5'-phosphotransferase | 2 H(+) + CMP + dCDP <=> cytidine + dCTP(3-) | intracellular | 2.7.1.48 | udk | -
MNXR59360_i: dUTP:cytidine 5'-phosphotransferase | 2 H(+) + CMP + dUDP <=> cytidine + dUTP(3-) | intracellular | 2.7.1.48 | udk | -
MNXR1374_i: Cytidine aminohydrolase | H(+) + H2O + cytidine <=> NH4(+) + uridine | intracellular | 3.5.4.5 | EXIG_RS04445 | -
MNXR1317_i: UTP:ammonia ligase (ADP-forming) | 2 H(+) + CTP(3-) + ADP + phosphate <=> UTP (3-) + NH4(+) + ATP | intracellular | 6.3.4.2 | pyrG | -
MNXR1461_i: dCMP aminohydrolase | H(+) + H2O + dCMP(2-) <=> NH4(+) + dUMP | intracellular | 3.5.4.12, 3.5.4.14 | EXIG_RS09000 | -
MNXR56041_i: ATP:dUMP phosphotransferase | dUDP + ADP <=> dUMP + ATP | intracellular | 2.7.4.14, 2.7.4.22, 2.7.4.25, 2.7.4.4, 2.7.4.9, 2.7.4.- | tmk | -
MNXR1812_i: ATP:deoxyuridine 5'-phosphotransferase | H(+) + dUMP + ADP <=> ATP + 2'-deoxyuridine | intracellular | 2.7.1.21, 2.7.1.76 | EXIG_RS13825 | -
MNXR1478_i: Deoxycytidine aminohydrolase | H(+) + H2O + 2'-deoxycytidine <=> NH4(+) + 2'-deoxyuridine | intracellular | 3.5.4.14, 3.5.4.5 | EXIG_RS04445 | -
MNXR1813_i: deoxyuridine:orthophosphate 2-deoxy-D-ribosyltransferase | 2'-deoxyuridine + phosphate <=> uracil + 2-deoxy-alpha-D-ribose 1-phosphate(2-) | intracellular | 2.4.2.1, 2.4.2.2, 2.4.2.23, 2.4.2.4 | deoD or EXIG_RS05340 | -
MNXR5095_i: 5,10-Methylenetetrahydrofolate:dUMP C-methyltransferase | (6R)-5,10-methylenetetrahydrofolate + dUMP <=> dTMP + dihydrofolate(2-) | intracellular | 2.1.1.45 | EXIG_RS08955 | -
MNXR55303_i: ATP:dTMP phosphotransferase | dTDP + ADP <=> dTMP + ATP | intracellular | 2.7.4.12, 2.7.4.9 | tmk | -
MNXR5091_i: ATP:thymidine 5'-phosphotransferase | H(+) + dTMP + ADP <=> ATP + thymidine | intracellular | 2.7.1.21 | EXIG_RS13825 | -
MNXR1816_i: dUTP nucleotidohydrolase | H2O + dUTP(3-) <=> H(+) + diphosphate(3-) + dUMP | intracellular | 3.6.1.19, 3.6.1.23 | EXIG_RS10985 | -
MNXR59158_i: UTP:RNA uridylyltransferase | diphosphate(3-) + A 3'-phosphopolynucleotide <=> UTP (3-) + A 3'-phosphopolynucleotide | intracellular | 2.7.7.48, 2.7.7.52, 2.7.7.6 | rpoB or rpoC or EXIG_RS00805 or rpoZ or rpoE | -
MNXR59153_i: polyribonucleotide:phosphate uridylyltransferase | UDP + A 3'-phosphopolynucleotide <=> A 3'-phosphopolynucleotide + phosphate | intracellular | 2.7.7.8 | pnp | -
MNXR59157_i: CTP:RNA cytidylyltransferase (DNA-directed) | A 3'-phosphopolynucleotide + CTP(3-) <=> diphosphate(3-) + A 3'-phosphopolynucleotide | intracellular | 2.7.7.48, 2.7.7.6 | rpoB or rpoC or EXIG_RS00805 or rpoZ or rpoE | -
MNXR59155_i: polyribonucleotide:phosphate cytidylyltransferase | CDP + A 3'-phosphopolynucleotide <=> A 3'-phosphopolynucleotide + phosphate | intracellular | 2.7.7.8 | pnp | -
MNXR14584_i: Deoxycytidine triphosphate:DNA deoxynucleotidyltransferase (DNA-directed) | diphosphate(3-) + DNA <=> dCTP(3-) + DNA | intracellular | 2.7.7.7 | dnaN or dnaX or EXIG_RS00245 or holA or EXIG_RS09460 or polA or dnaE or EXIG_RS14510 | -
MNXR59354_i: dCTP:uridine 5'-phosphotransferase | 2 H(+) + dCDP + UMP(2-) <=> uridine + dCTP(3-) | intracellular | 2.7.1.48 | udk | -
MNXR4649_i: 2'-Deoxyuridine 5'-triphosphate:oxydized-thioredoxin 2'-oxidoreductase | thioredoxin + CTP(3-) <=> thioredoxin disulfide + H2O + dCTP(3-) | intracellular | 1.17.4.2 | EXIG_RS05575 | -
MNXR55764_i: ATP:dCDP phosphotransferase | H(+) + ATP + dCDP <=> dCTP(3-) + ADP | intracellular | 2.7.4.6 | ndk | -
MNXR55892_i: 2'-Deoxyuridine 5'-diphosphate:oxidized-thioredoxin 2'-oxidoreductase | thioredoxin + UDP <=> thioredoxin disulfide + H2O + dUDP | intracellular | 1.17.4.1 | EXIG_RS11695 or EXIG_RS11705 | -
MNXR59355_i: dUTP:uridine 5'-phosphotransferase | 2 H(+) + dUDP + UMP(2-) <=> uridine + dUTP(3-) | intracellular | 2.7.1.48 | udk | -
MNXR4651_i: 2'-Deoxyuridine 5'-triphosphate:oxydized-thioredoxin 2'-oxidoreductase | thioredoxin disulfide + H2O + dUTP(3-) <=> UTP (3-) + thioredoxin | intracellular | 1.17.4.2 | EXIG_RS05575 | -
MNXR5117_i: NADPH:oxidized-thioredoxin oxidoreductase | H(+) + thioredoxin disulfide + NADPH <=> thioredoxin + NADP(+) | intracellular | 1.6.4.5, 1.8.1.9 | EXIG_RS09305 or EXIG_RS11795 or trxB or EXIG_RS14065 | -
MNXR55890_i: 2'-Deoxycytidine diphosphate:oxidized-thioredoxin 2'-oxidoreductase | thioredoxin + CDP <=> thioredoxin disulfide + H2O + dCDP | intracellular | 1.17.4.1 | EXIG_RS11695 or EXIG_RS11705 | -
MNXR55188_i: ATP:dCMP phosphotransferase | dCDP + ADP <=> dCMP(2-) + ATP | intracellular | 2.7.4.14, 2.7.4.25, 2.7.4.- | cmk | -
MNXR1459_i: ATP:deoxycitidine 5'-phosphotransferase | H(+) + dCMP(2-) + ADP <=> ATP + 2'-deoxycytidine | intracellular | 2.7.1.145, 2.7.1.21, 2.7.1.74, 2.7.1.76 | EXIG_RS00105 | -
MNXR55753_i: dCDP nucleotidohydrolase | H2O + dCDP <=> H(+) + dCMP(2-) + phosphate | intracellular | 3.6.1.12, 3.6.1.15, 3.6.1.19, 3.6.1.6, 3.6.1.9 | cmk | -
MNXR55759_i: ATP:UDP phosphotransferase | H(+) + UDP + ATP <=> UTP (3-) + ADP | intracellular | 2.7.4.6 | ndk | -
MNXR32700_i: UTP:L-glutamine amido-ligase (ADP-forming) | 2 H(+) + CTP(3-) + ADP + L-glutamate + phosphate <=> UTP (3-) + H2O + ATP + L-glutamine zwitterion | intracellular | 6.3.4.2 | pyrG | -
MNXR33037_i: hydrogen-carbonate:L-glutamine amido-ligase (ADP-forming, carbamate-phosphorylating) | H2O + 2 ATP + L-glutamine zwitterion + bicarbonate <=> 2 H(+) + carbamoyl phosphate(2-) + 2 ADP + L-glutamate + phosphate | intracellular | 6.3.5.5 | EXIG_RS03105 or carB or carB or EXIG_RS09970 or EXIG_RS13120 | -
MNXR856_i: carbamoyl-phosphate:L-aspartate carbamoyltransferase | H(+) + N-carbamoyl-L-aspartate(2-) + phosphate <=> carbamoyl phosphate(2-) + L-aspartate(1-) | intracellular | 2.1.3.2 | EXIG_RS09980 | -
MNXR3903_i: Uridine triphosphate pyrophosphohydrolase | H(+) + diphosphate(3-) + UMP(2-) <=> UTP (3-) + H2O | intracellular | 3.1.3.31, 3.1.4.1, 3.6.1.19, 3.6.1.23, 3.6.1.8, 3.6.1.9 | EXIG_RS10985 | -
MNXR55763_i: ATP:dUDP phosphotransferase | H(+) + ATP + dUDP <=> dUTP(3-) + ADP | intracellular | 2.7.4.6 | ndk | -
MNXR59266_i: dATP:uridine 5'-phosphotransferase | H(+) + dADP + UMP(2-) <=> dATP + uridine | intracellular | 2.7.1.48 | udk | -
MNXR59295_i: dGTP:uridine 5'-phosphotransferase | 2 H(+) + dGDP + UMP(2-) <=> uridine + dGTP(3-) | intracellular | 2.7.1.48 | udk | -
MNXR59320_i: dTTP:uridine 5'-phosphotransferase | 2 H(+) + dTDP + UMP(2-) <=> uridine + dTTP(3-) | intracellular | 2.7.1.48 | udk | -
MNXR14585_i: deoxythymidine triphosphate:DNA deoxynucleotidyltransferase (DNA-directed) | diphosphate(3-) + DNA <=> dTTP(3-) + DNA | intracellular | 2.7.7.7 | dnaN or dnaX or EXIG_RS00245 or holA or EXIG_RS09460 or polA or dnaE or EXIG_RS14510 | -
MNXR55761_i: ATP:dTDP phosphotransferase | H(+) + dTDP + ATP <=> dTTP(3-) + ADP | intracellular | 2.7.4.6 | ndk | -
MNXR4547_i: Cytidine:orthophosphate alpha-D-ribosyltransferase | cytidine + phosphate <=> alpha-D-ribose 1-phosphate(2-) + cytosine | intracellular | 2.4.2.2 | EXIG_RS05345 | -
MNXR57736_i: Cytidine ribohydrolase | H2O + cytidine <=> beta-D-ribose + cytosine | intracellular | 3.2.2.1, 3.2.2.3, 3.2.2.8 | EXIG_RS05345 | -
MNXR9364_i: (S)-dihydroorotate:fumarate oxidoreductase | orotate + succinate(2-) <=> (S)-dihydroorotate + fumarate(2-) | intracellular | 1.3.98.1 | EXIG_RS09955 | -
MNXR1576_i: (S)-dihydroorotate amidohydrolase | H2O + (S)-dihydroorotate <=> H(+) + N-carbamoyl-L-aspartate(2-) | intracellular | 3.5.2.3 | pyrC | -
MNXR59294_i: (S)-dihydroorotate:quinone oxidoreductase | orotate + a quinol <=> a quinone + (S)-dihydroorotate | intracellular | 1.3.5.2 | EXIG_RS09955 | -
MNXR5700_i: (S)-dihydroorotate:NAD+ oxidoreductase | H(+) + NADH(2-) + orotate <=> (S)-dihydroorotate + NAD(+) | intracellular | 1.3.1.14, 1.3.3.2, 1.3.99.11 | EXIG_RS09955 | -
MNXR55760_i: ATP:CDP phosphotransferase | H(+) + CDP + ATP <=> CTP(3-) + ADP | intracellular | 2.7.4.3, 2.7.4.6 | ndk | -
MNXR55182_i: ATP:CMP phosphotransferase | CDP + ADP <=> ATP + CMP | intracellular | 2.7.4.14, 2.7.4.25, 2.7.4.3 | cmk | -